One subsystem of GCF_002221705.2 (pascalaldo/bigg_models_data), a genome-scale metabolic model of an organism or community that the file does not name: 3 reactions and 5 genes.
The model file names no subsystems; reactions are grouped by the subsystem or pathway that their identifiers have in BiGG, VMH, KEGG or MetaCyc, so a group may be only a fragment of its pathway.

1. Deamino-NAD+ nucleotidohydrolase, EC 3.6.1.22, 3.6.1.9
   Deamino-NAD+ + H2O => AMP + 2 H+ + Nicotinate D-ribonucleotide  (cytosol)
   Genes: CLOINNGCF_002221705_13935
   KEGG R03004; MetaNetX MNXR97624

2. Nicotinate-mononucleotide adenylyltransferase, EC 6.3.5.1
   ATP + Deamino-NAD+ + L-Glutamine + H2O => AMP + L-Glutamate + H+ + NAD+ + Diphosphate  (cytosol)
   Genes: CLOINNGCF_002221705_08755 or CLOINNGCF_002221705_08995
   Rhea 24384, 24385; KEGG R00257; MetaNetX MNXR97678

3. Purine nucleoside phosphorylase, EC 2.4.2.1
   Phosphate + N Ribosylnicotinamide <=> H+ + Nicotinamide + Alpha-D-Ribose 1-phosphate  (cytosol)
   Genes: CLOINNGCF_002221705_00705 or CLOINNGCF_002221705_10260
   KEGG R02294; MetaNetX MNXR103048

Subsystem: NAD Metabolism